One subsystem of AGORA2 Staphylococcus capitis QN1, a genome-scale metabolic model of Staphylococcus capitis QN1, version 2.01: 5 reactions and 5 genes.

reaction | equation | compartment | EC | gene rule | PMID
Dimethylallyltranstransferase | Dimethylallyl diphosphate + Isopentenyl diphosphate → Geranyl diphosphate + Diphosphate | cytosol | 2.5.1.1 | g.25284.CDS.429 | -
Geranyltranstransferase | Geranyl diphosphate + Isopentenyl diphosphate → Farnesyl diphosphate + Diphosphate | cytosol | 2.5.1.10 | ((g.25284.CDS.429)) or ((g.25284.CDS.429)) | -
farnesyl-diphosphate:farnesyl-diphosphate farnesyltransferase (4,4-diapophytoene forming) | 2 Farnesyl diphosphate → Dehydrosqualene + 2 Diphosphate | cytosol | - | g.25284.CDS.1576 | -
Farnesyltranstransferase | Farnesyl diphosphate + Isopentenyl diphosphate → 2-trans,6-trans,10-trans-geranylgeranyl diphosphate(3-) + Diphosphate | cytosol | 2.5.1.29 | ((g.25284.CDS.597)) or ((g.25284.CDS.710)) | -
Farnesyltranstransferase (Trans, Trans, Cis-Geranylgeranyl Diphosphate-Generating) | Farnesyl diphosphate + Isopentenyl diphosphate → Diphosphate + trans,trans,cis-Geranylgeranyl diphosphate | cytosol | 2.5.1.- | g.25284.CDS.305 | -

Subsystem: Cholesterol metabolism